Model Exported from COBRA Toolbox (Chao-NNU/Pan-genome-sacle-metabolic-model-of-Aspergillus): Reactions with no subsystem (part 3 of 6)
Organism: Aspergillus fumigatus
1162 reactions and 506 genes.

- 1,2-diacyl-sn-glycerol + CDP-ethanolamine(1-) → CMP(2-) + H+ + phosphatidylethanolamine zwitterion in the cytosol. CDPethanolamine:1.2-diacylglycerol ethanolaminephosphotransferase (2.7.8.1), encoded by KEY78349.1.
- ATP(4-) + CMP(2-) → ADP(3-) + CDP(3-) in the cytosol. ATP:CMP phosphotransferase (2.7.4.14|2.7.4.25), encoded by KEY75765.1.
- CDP(3-) + reduced thioredoxin → dCDP(3-) + H2O + oxidized thioredoxin in the cytosol. 2'-Deoxycytidine diphosphate:oxidized-thioredoxin 2'-oxidoreductase (1.17.4.1), encoded by KEY78738.1.
- CDP(3-) + H+ + phosphonatoenolpyruvate → CTP(4-) + pyruvate in the cytosol. NTP:pyruvate O2-phosphotransferase (2.7.1.40), encoded by KEY80928.1.
- CTP(4-) + sedoheptulose 7-phosphate(2-) → CDP(3-) + H+ + sedoheptulose 1,7-bisphosphate(4-) in the cytosol. ATP:Sedoheptulose 7-phosphate 1-phosphotransferase (2.7.1.11), encoded by KEY83113.1.
- CDP(3-) + H2O → CMP(2-) + H+ + phosphate in the cytosol. CDP phosphohydrolase (3.6.1.5), encoded by KEY78123.1.
- CMP(2-) + H2O → cytidine + phosphate in the cytosol. cytidine-5'-monophosphate phosphohydrolase (3.1.3.5|3.1.3.91), encoded by KEY80475.1.
- ATP(4-) + cytidine → ADP(3-) + CMP(2-) + H+ in the cytosol. ATP:cytidine 5'-phosphotransferase (2.7.1.48), encoded by KEY81200.1.
- cytidine + GTP(4-) → CMP(2-) + GDP(3-) + H+ in the cytosol. GTP:cytidine 5'-phosphotransferase (2.7.1.48), encoded by KEY81200.1.
- GDP(3-) + H+ + phosphonatoenolpyruvate → GTP(4-) + pyruvate in the cytosol. GTP:pyruvate 2-O-phosphotransferase (2.7.1.40), encoded by KEY80928.1.
- GTP(4-) + uridine → GDP(3-) + H+ + UMP(2-) in the cytosol. GTP:uridine 5'-phosphotransferase (2.7.1.48), encoded by KEY81200.1.
- H2O + UMP(2-) → aldehydo-D-ribose 5-phosphate(2-) + uracil in the cytosol. uracil phosphoribosyltransferas (3.2.2.-), no gene assigned.
- aldehydo-D-ribose 5-phosphate(2-) + D-xylulose 5-phosphate ⇌ D-glyceraldehyde 3-phosphate(2-) + sedoheptulose 7-phosphate(2-) in the cytosol. sedoheptulose-7-phosphate:D-glyceraldehyde-3-phosphate glycolaldehyde transferase (2.2.1.1), encoded by KEY76753.1.
- D-glyceraldehyde 3-phosphate(2-) + H2O → D-glyceraldehyde + phosphate in the cytosol. glyceraldehyde 3-phosphate phosphatase (3.1.3.-), no gene assigned.
- D-glyceraldehyde + H+ + NADPH(4-) → glycerol + NADP(3-) in the cytosol. glycerol:NADP+ oxidoreductase (1.1.1.2|1.1.1.21|1.1.1.72|1.1.1.372), encoded by KEY78806.1 or KEY75924.1.
- ATP(4-) + D-glyceraldehyde → ADP(3-) + D-glyceraldehyde 3-phosphate(2-) + H+ in the cytosol. ATP:D-glyceraldehyde 3-phosphotransferase (2.7.1.28), encoded by KEY78941.1.
- beta-D-fructofuranose 1,6-bisphosphate(4-) ⇌ glycerone phosphate + D-glyceraldehyde 3-phosphate(2-) in the cytosol. D-fructose-1.6-bisphosphate D-glyceraldehyde-3-phosphate-lyase (glycerone-phosphate-forming) (4.1.2.13), encoded by KEY79521.1.
- acyl-CoA + glycerone phosphate → 1-acylglycerone 3-phosphate + coenzyme A(4-) in the cytosol. Acyl-CoA:glycerone-phosphate O-acyltransferase (2.3.1.42), encoded by KEY75838.1.
- ATP(4-) + coenzyme A(4-) + heptanoate → AMP(2-) + heptanoyl-CoA + diphosphate(3-) in the cytosol. long-chain-fatty-acid---CoA ligase (6.2.1.3), encoded by KEY79548.1 or KEY82727.1.
- H2O + heptanoyl-CoA → coenzyme A(4-) + H+ + heptanoate in the cytosol. acyl-CoA hydrolase (3.1.2.2|3.1.2.20), encoded by KEY79881.1.
- ATP(4-) + coenzyme A(4-) + octanoate → AMP(2-) + octanoyl-CoA(4-) + diphosphate(3-) in the cytosol. long-chain-fatty-acid---CoA ligase (6.2.1.3), encoded by KEY79548.1 or KEY82727.1.
- H2O + octanoyl-CoA(4-) → coenzyme A(4-) + H+ + octanoate in the cytosol. acyl-CoA hydrolase (3.1.2.2|3.1.2.20), encoded by KEY79881.1.
- ATP(4-) + coenzyme A(4-) + nonanoate → AMP(2-) + nonanoyl-CoA + diphosphate(3-) in the cytosol. long-chain-fatty-acid---CoA ligase (6.2.1.3), encoded by KEY79548.1 or KEY82727.1.
- H2O + nonanoyl-CoA → coenzyme A(4-) + H+ + nonanoate in the cytosol. acyl-CoA hydrolase (3.1.2.2|3.1.2.20), encoded by KEY79881.1.
- ATP(4-) + coenzyme A(4-) + propionate → AMP(2-) + propionyl-CoA(4-) + diphosphate(3-) in the cytosol. Propanoate:CoA ligase (AMP-forming) (6.2.1.1|6.2.1.17), encoded by KEY77945.1.
- L-carnitine + propionyl-CoA(4-) ⇌ coenzyme A(4-) + O-propanoylcarnitine in the cytosol. (2.3.1.7), encoded by KEY80293.1.
- (9Z)-myristoleate + ATP(4-) + coenzyme A(4-) → (9Z)-tetradecenoyl-CoA + AMP(2-) + diphosphate(3-) in the cytosol. long-chain-fatty-acid:CoA ligase (AMP-forming) (6.2.1.3), encoded by KEY79548.1 or KEY82727.1.
- (10E)-heptadecenoate + ATP(4-) + coenzyme A(4-) → (10E)-heptadecenoyl-CoA + AMP(2-) + diphosphate(3-) in the cytosol. long-chain-fatty-acid:CoA ligase (AMP-forming) (6.2.1.3), encoded by KEY79548.1 or KEY82727.1.
- (10Z)-heptadecenoate + ATP(4-) + coenzyme A(4-) → (10Z)-heptadecenoyl-CoA + AMP(2-) + diphosphate(3-) in the cytosol. long-chain-fatty-acid:CoA ligase (AMP-forming) (6.2.1.3), encoded by KEY79548.1 or KEY82727.1.
- ATP(4-) + coenzyme A(4-) + heptadecanoate → AMP(2-) + heptadecanoyl-CoA + diphosphate(3-) in the cytosol. long-chain-fatty-acid---CoA ligase (6.2.1.3), encoded by KEY79548.1 or KEY82727.1.
- arachidate + ATP(4-) + coenzyme A(4-) → AMP(2-) + icosanoyl-CoA(4-) + diphosphate(3-) in the cytosol. long-chain-fatty-acid---CoA ligase (6.2.1.3), encoded by KEY79548.1 or KEY82727.1.
- ATP(4-) + behenate + coenzyme A(4-) → AMP(2-) + behenoyl-CoA(4-) + diphosphate(3-) in the cytosol. long-chain-fatty-acid---CoA ligase (6.2.1.3), encoded by KEY79548.1 or KEY82727.1.
- adipate(2-) + ATP(4-) + coenzyme A(4-) → adipoyl-CoA(5-) + AMP(2-) + diphosphate(3-) in the cytosol. adipate-CoA ligase (6.2.1.-), no gene assigned.
- D-fructofuranose 1-phosphate(2-) ⇌ glycerone phosphate + D-glyceraldehyde in the cytosol. D-fructose 1-phosphate D-glyceraldehyde-3-phosphate-lyase (4.1.2.13), encoded by KEY79521.1.
- glycerone phosphate + D-erythrose 4-phosphate(2-) ⇌ sedoheptulose 1,7-bisphosphate(4-) in the cytosol. sedoheptulose 1.7-bisphosphate D-glyceraldehyde-3-phosphate-lyase (4.1.2.13), encoded by KEY79521.1.
- H2O + sedoheptulose 1,7-bisphosphate(4-) → phosphate + sedoheptulose 7-phosphate(2-) in the cytosol. Sedoheptulose 1.7-bisphosphate 1-phosphohydrolase (3.1.3.11|3.1.3.37), encoded by KEY82228.1 or KEY76529.1.
- ATP(4-) + sedoheptulose 7-phosphate(2-) → ADP(3-) + H+ + sedoheptulose 1,7-bisphosphate(4-) in the cytosol. phosphofructokinase (2.7.1.11), encoded by KEY83113.1.
- sedoheptulose 7-phosphate(2-) + UTP(4-) → H+ + sedoheptulose 1,7-bisphosphate(4-) + UDP(3-) in the cytosol. (2.7.1.11), encoded by KEY83113.1.
- H2O + UDP(3-) → H+ + phosphate + UMP(2-) in the cytosol. UDP phosphohydrolase (3.6.1.5|3.6.1.6), encoded by KEY78123.1.
- glycerone phosphate ⇌ D-glyceraldehyde 3-phosphate(2-) in the cytosol. D-glyceraldehyde-3-phosphate aldose-ketose-isomerase (5.3.1.1), encoded by KEY83212.1.
- beta-D-fructofuranose 6-phosphate(2-) ⇌ dihydroxyacetone + D-glyceraldehyde 3-phosphate(2-) in the cytosol. Fructose-6-phosphate aldolase (4.1.2.13) (EC 4.1.2.-), no gene assigned.
- dihydroxyacetone + H+ + NADPH(4-) → glycerol + NADP(3-) in the cytosol. glycerol:NADP+ 2-oxidoreductase (glycerone-forming) (1.1.1.156), encoded by KEY76216.1 or KEY81456.1.
- ATP(4-) + dihydroxyacetone → ADP(3-) + glycerone phosphate + H+ in the cytosol. ATP:glycerone phosphotransferase (2.7.1.29), encoded by KEY78941.1.
- ATP(4-) + aldehydo-D-ribose 5-phosphate(2-) → AMP(2-) + H+ + 5-O-phosphonato-alpha-D-ribofuranosyl diphosphate(5-) in the cytosol. ATP:D-ribose-5-phosphate diphosphotransferase (2.7.6.1), encoded by KEY75542.1.
- L-glutamine zwitterion + H2O + 5-O-phosphonato-alpha-D-ribofuranosyl diphosphate(5-) → L-glutamate + diphosphate(3-) + 5-phospho-beta-D-ribosylaminium(1-) in the cytosol. 5-phosphoribosylamine:diphosphate phospho-D-ribosyltransferase (glutamate-amidating) (2.4.2.14), encoded by KEY76933.1.
- (S)-3-methyl-2-oxopentanoate + L-glutamate → 2-oxoglutarate + L-isoleucine zwitterion in the cytosol. L-Isoleucine:2-oxoglutarate aminotransferase (2.6.1.42), encoded by KEY81463.1 or KEY76285.1.
- ATP(4-) + L-isoleucine zwitterion + TRNA(Ile) → AMP(2-) + Ile-tRNA(Ile) + diphosphate(3-) in the cytosol. L-Isoleucine:tRNA(Ile) ligase (AMP-forming) (6.1.1.5), encoded by KEY79344.1.
- 3-methyl-2-oxobutanoate + L-glutamate → 2-oxoglutarate + L-valine zwitterion in the cytosol. L-Valine:2-oxoglutarate aminotransferase (2.6.1.6|2.6.1.42), encoded by KEY81463.1 or KEY76285.1.
- ATP(4-) + TRNA(Val) + L-valine zwitterion → AMP(2-) + diphosphate(3-) + Val-tRNA(Val) in the cytosol. L-Valine:tRNAVal ligase (AMP-forming) (6.1.1.9), encoded by KEY78346.1.
- ATP(4-) + 5-O-phosphonato-alpha-D-ribofuranosyl diphosphate(5-) → diphosphate(3-) + 1-(5-phospho-beta-D-ribosyl)-ATP(6-) in the cytosol. 1-(5-phospho-D-ribosyl)-ATP:diphosphate phospho-D-ribosyl-transferase (2.4.2.17), encoded by KEY77455.1.
- H2O + 1-(5-phospho-beta-D-ribosyl)-ATP(6-) → H+ + diphosphate(3-) + 1-(5-phosphonato-beta-D-ribosyl)-5'-AMP(4-) in the cytosol. Phosphoribosyl-ATP pyrophosphohydrolase (3.6.1.31), encoded by KEY79338.1.
- H2O + 1-(5-phosphonato-beta-D-ribosyl)-5'-AMP(4-) → 1-(5-phospho-beta-D-ribosyl)-5-[(5-phospho-beta-D-ribosylamino)methylideneamino]imidazole-4-carboxamide(4-) in the cytosol. 1-(5-phospho-D-ribosyl)-AMP 1.6-hydrolase (3.5.4.19), encoded by KEY79338.1.
- 1-(5-phospho-beta-D-ribosyl)-5-[(5-phospho-beta-D-ribosylamino)methylideneamino]imidazole-4-carboxamide(4-) → 5-[(5-phospho-1-deoxy-D-ribulos-1-ylimino)methylamino]-1-(5-phospho-beta-D-ribosyl)imidazole-4-carboxamide(4-) in the cytosol. N-(5'-phospho-D-ribosylformimino)-5-amino-1- (5''-phospho-D-ribosyl)-4-imidazolecarboxamide ketol-isomerase (5.3.1.16), encoded by KEY77413.1.
- L-glutamine zwitterion + 5-[(5-phospho-1-deoxy-D-ribulos-1-ylimino)methylamino]-1-(5-phospho-beta-D-ribosyl)imidazole-4-carboxamide(4-) → 5-amino-1-(5-phospho-D-ribosyl)imidazole-4-carboxamide(2-) + D-erythro-1-(imidazol-4-yl)glycerol 3-phosphate(2-) + L-glutamate + H+ in the cytosol. (2.4.2.-|4.1.3.-), no gene assigned.
- D-erythro-1-(imidazol-4-yl)glycerol 3-phosphate(2-) → H2O + 3-(imidazol-4-yl)-2-oxopropyl phosphate(2-) in the cytosol. D-erythro-1-(Imidazol-4-yl)glycerol 3-phosphate hydro-lyase (4.2.1.19), encoded by KEY81737.1.
- 5-O-phosphonato-alpha-D-ribofuranosyl diphosphate(5-) + uracil → diphosphate(3-) + UMP(2-) in the cytosol. UMP:diphosphate phospho-D-ribosyltransferase (2.4.2.9), encoded by KEY80978.1.
- ATP(4-) + H2O + nicotinate + 5-O-phosphonato-alpha-D-ribofuranosyl diphosphate(5-) → ADP(3-) + nicotinate D-ribonucleotide(2-) + phosphate + diphosphate(3-) in the cytosol. 5-phospho-D-ribose 1-diphosphate:nicotinate ligase (ADP. diphosphate-forming) (6.3.4.21), encoded by KEY82612.1.
- H2O + nicotinate D-ribonucleotide(2-) → D-ribosylnicotinate + phosphate in the cytosol. nicotinamide ribonucleotide phosphohydrolase (3.1.3.5), encoded by KEY80475.1.
- H2O + D-ribosylnicotinate ⇌ H+ + nicotinate + D-ribose in the cytosol. nicotinate D-ribonucleoside ribohydrolase (3.2.2.3), encoded by KEY80353.1.
- ATP(4-) + D-ribose → ADP(3-) + H+ + aldehydo-D-ribose 5-phosphate(2-) in the cytosol. ATP:D-ribose 5-phosphotransferase (2.7.1.15), encoded by KEY78681.1.
- aldehydo-D-ribose 5-phosphate(2-) + uracil → H2O + pseudouridine 5'-phosphate(2-) in the cytosol. uracil hydro-lyase (adding D-ribose 5-phosphate pseudouridine-5'-phosphate-forming) (4.2.1.70) (EC 5.4.99.-, 5.4.99.25, 5.4.99.44, 5.4.99.45), encoded by KEY77031.1.
- H2O + pseudouridine 5'-phosphate(2-) → phosphate + pseudouridine in the cytosol. pseudouridine-5'-phosphate phosphohydrolase (3.1.3.96), encoded by KEY76001.1.
- D-ribulose 5-phosphate ⇌ aldehydo-D-ribose 5-phosphate(2-) in the cytosol. D-ribose-5-phosphate aldose-ketose-isomerase (5.3.1.6), encoded by KEY75961.1.
- alpha-D-ribose 1-phosphate(2-) ⇌ aldehydo-D-ribose 5-phosphate(2-) in the cytosol. D-Ribose 1.5-phosphomutase (5.4.2.2|5.4.2.7), encoded by KEY76842.1.
- H2O + aldehydo-D-ribose 5-phosphate(2-) → phosphate + D-ribose in the cytosol. (3.1.3.-) 0 0 0 0 0, no gene assigned.
- guanine + 5-O-phosphonato-alpha-D-ribofuranosyl diphosphate(5-) → GMP(2-) + diphosphate(3-) in the cytosol. GMP:diphosphate 5-phospho-D-ribosyltransferase (2.4.2.7|2.4.2.8|2.4.2.22), encoded by KEY83375.1.
- ATP(4-) + GMP(2-) → ADP(3-) + GDP(3-) in the cytosol. ATP:GMP phosphotransferase (2.7.4.8), encoded by KEY81781.1.
- GTP(4-) + H+ + alpha-D-mannose 1-phosphate(2-) → GDP-alpha-D-mannose(2-) + diphosphate(3-) in the cytosol. GTP:D-mannose-1-phosphate guanylyltransferase (2.7.7.13), encoded by KEY82064.1 or KEY80934.1.
- dolichyl phosphate + GDP-alpha-D-mannose(2-) → dolichyl D-mannosyl phosphate + GDP(3-) + 2 H+ in the cytosol. GDPmannose:dolichyl-phosphate O-D-mannosyltransferase (2.4.1.83), encoded by KEY78038.1.
- dolichyl D-mannosyl phosphate + H+ → dolichyl phosphate + (1->4)-beta-D-mannan in the cytosol. mannosyl transferase (2.4.1.-), no gene assigned.
- 6.1736 (1->4)-beta-D-mannan → mannan 1 g in the cytosol. artificial, no gene assigned.
- GTP(4-) + H2O → 7,8-dihydroneopterin 3'-triphosphate(4-) + formate + H+ in the cytosol. GTP 7,8-8,9-dihydrolase(3.5.4.16), encoded by KEY75748.1.
- 7,8-dihydroneopterin 3'-triphosphate(4-) + 3 H2O → 7,8-dihydroneopterin + 2 H+ + 3 phosphate in the cytosol. 7,8-dihydroneopterin-3'-triphosphate phosphohydrolase (alkaline optimum) (3.6.1.-) (EC 3.1.3.1, 3.1.3.54, 3.1.7.6), encoded by KEY75686.1 or KEY82553.1.
- 7,8-dihydroneopterin → 2-amino-6-(hydroxymethyl)-7,8-dihydropteridin-4-one + glycolaldehyde in the cytosol. 7,8-dihydroneopterin glycolaldehyde-lyase [6-(hydroxymethyl)-7,8-dihydropterin-forming] (4.1.2.25), encoded by KEY79560.1.
- 2-amino-6-(hydroxymethyl)-7,8-dihydropteridin-4-one + 4-aminobenzoate → 7,8-dihydropteroate + H2O in the cytosol. 6-(hydroxymethyl)-7.8-dihydropterin:4-aminobenzoate 2-amino-4-hydroxydihydropteridine-6-methenyltransferase (2.5.1.15), encoded by KEY79560.1.
- 2-amino-6-(hydroxymethyl)-7,8-dihydropteridin-4-one + ATP(4-) → (7,8-dihydropterin-6-yl)methyl diphosphate(3-) + AMP(2-) + H+ in the cytosol. ATP:6-hydroxymethyl-7.8-dihydropterin 6'-diphosphotransferase (2.7.6.3), encoded by KEY79560.1.
- (7,8-dihydropterin-6-yl)methyl diphosphate(3-) + 4-aminobenzoate → 7,8-dihydropteroate + diphosphate(3-) in the cytosol. (7.8-dihydropterin-6-yl)methyl diphosphate:4-aminobenzoate 2-amino-4-hydroxy-7.8-dihydropteridine-6-methenyltransferase (2.5.1.15), encoded by KEY79560.1.
- GTP(4-) + 3 H2O → 2,5-diamino-4-hydroxy-6-(5-phosphonatoribosylamino)pyrimidine + formate + 2 H+ + diphosphate(3-) in the cytosol. GTP 7.8-8.9-dihydrolase (diphosphate-forming) (3.5.4.25), no gene assigned.
- 2,5-diamino-4-hydroxy-6-(5-phosphonatoribosylamino)pyrimidine + H+ + NADPH(4-) → 2,5-diamino-6-(1-D-ribitylamino)pyrimidin-4(3H)-one 5'-phosphate(2-) + NADP(3-) in the cytosol. 2,5-diamino-6-(5-phospho-D-ribitylamino)pyrimidin-4(3H)-one:NADP+ 1'-oxidoreductase (1.1.1.302), encoded by KEY82718.1 or KEY83764.1.
- GTP(4-) + H2O → GDP(3-) + H+ + phosphate in the cytosol. (3.6.1.5|3.6.5.1|3.6.5.2|3.6.5.3|3.6.5.4|3.6.5.5|3.6.5.6), encoded by KEY84023.1.
- GTP(4-) + 2 H2O → GMP(2-) + 2 H+ + 2 phosphate in the cytosol. Apyrase(3.6.1.5), encoded by KEY78123.1.
- 0.716 ATP(4-) + 0.697 CTP(4-) + 0.718 GTP(4-) + H2O + 3.064 H+ + 0.934 UTP(4-) → 3.064 diphosphate(3-) + RNA 1 g in the cytosol. artificial, no gene assigned.
- ATP(4-) + hydrogencarbonate + pyruvate → ADP(3-) + H+ + oxaloacetate(2-) + phosphate in the cytosol. Pyruvate:carbon-dioxide ligase (ADP-forming) (6.4.1.1), encoded by KEY76072.1.
- ATP(4-) + oxaloacetate(2-) → ADP(3-) + CO2 + phosphonatoenolpyruvate in the cytosol. ATP:oxaloacetate carboxy-lyase (transphosphorylating phosphoenolpyruvate-forming) (4.1.1.49), encoded by KEY80955.1.
- 2-phosphonato-D-glycerate(3-) ⇌ H2O + phosphonatoenolpyruvate in the cytosol. 2-phospho-D-glycerate hydro-lyase (phosphoenolpyruvate-forming) (4.2.1.11), encoded by KEY82446.1.
- H+ + oxaloacetate(2-) → CO2 + pyruvate in the cytosol. oxaloacetate carboxy-lyase (pyruvate-forming) (EC 4.1.3.17, 4.1.1.3, 1.1.1.38, 1.1.1.40, 4.1.1.112), encoded by KEY77065.1.
- H+ + NADH(2-) + pyruvate → (R)-lactate + NAD(1-) in the cytosol. (R)-Lactate:NAD+ oxidoreductase (1.1.1.28), encoded by KEY78266.1.
- 2-methylpropanal + H2O + NAD(1-) → 2 H+ + isobutyrate + NADH(2-) in the cytosol. aldehyde dehydrogenase (?) (1.1.1.-), no gene assigned.
- 2,5-furandimethanol + NAD(1-) ⇌ H+ + 5-hydroxymethylfurfural + NADH(2-) in the cytosol. hydroxymethylfurfural reductase (1.1.1.-), no gene assigned.
- 3-methylthiopropanal + H+ + NADH(2-) → methionol + NAD(1-) in the cytosol. alcohol dehydrogenase (1.1.1.1), encoded by KEY77488.1 or KEY82828.1.
- 4-(1-hydroxyethyl)phenol + NAD(1-) → 4'-hydroxyacetophenone + H+ + NADH(2-) in the cytosol. alcohol dehydrogenase (1.1.1.-)_1_0_0_0_0_1_0_0_0_0_1_0_0_0_0_1_0_0_0_0_1_0_0_0_0, no gene assigned.
- L-iditol + NAD(1-) ⇌ H+ + NADH(2-) + L-sorbopyranose in the cytosol. L-iditol:NAD+ 2-oxidoreductase (1.1.1.14), encoded by KEY78517.1 or KEY83794.1 or KEY79024.1 or KEY77986.1.
- H+ + NADH(2-) + D-xylose → NAD(1-) + xylitol in the cytosol. xylitol:NAD+ oxidoreductase (1.1.1.307), encoded by KEY77854.1.
- NAD(1-) + L-rhamnose → H+ + NADH(2-) + L-rhamnono-1,4-lactone in the cytosol. L-rhamnose:NAD+ 1-oxidoreductase (1.1.1.378), encoded by KEY77448.1.
- NAD(1-) + D-ribitol ⇌ H+ + NADH(2-) + D-ribulose in the cytosol. Ribitol:NAD+ 2-oxidoreductase (1.1.1.56), encoded by KEY81064.1.
- NAD(1-) + xylitol ⇌ H+ + NADH(2-) + D-xylulose in the cytosol. xylitol:NAD+ 2-oxidoreductase (D-xylulose-forming) (1.1.1.9|1.1.1.14), encoded by KEY78517.1 or KEY83794.1 or KEY79024.1 or KEY77986.1.
- H+ + NADH(2-) + nitrate → H2O + NAD(1-) + nitrite in the cytosol. nitrite:NAD+ oxidoreductase; NADH:nitrate oxidoreductase (1.7.1.2|1.7.1.3) (EC 1.7.1.1), encoded by KEY82048.1.
- H2O + NAD(1-) + 9H-xanthine → 3 H+ + NADH(2-) + Urate C5H4N4O3 in the cytosol. xanthine:NAD+ oxidoreductase (1.17.1.4), encoded by KEY75870.1.
- 5 H+ + 3 NADH(2-) + nitrite → 2 H2O + 3 NAD(1-) + ammonium in the cytosol. ammonia:NAD+ oxidoreductase (1.7.1.4|1.7.1.15), encoded by KEY81358.1.
- H2O + indol-3-ylacetaldehyde + NAD(1-) → 2 H+ + indole-3-acetate + NADH(2-) in the cytosol. Indole-3-acetaldehyde:NAD+ oxidoreductase (1.2.1.3), encoded by KEY82008.1.
- H+ + (S)-methylmalonate semialdehyde + NADH(2-) → (S)-3-hydroxyisobutyrate + NAD(1-) in the cytosol. 3-Hydroxy-2-methylpropanoate:NAD+ oxidoreductase (1.1.1.31|1.1.1.35), encoded by KEY82039.1.
- 3-aminopropanal + H2O + NAD(1-) → beta-alanine zwitterion + H+ + NADH(2-) in the cytosol. 3-aminopropanal:NAD+ oxidoreductase (1.2.1.3|1.2.1.5|1.2.1.19), encoded by KEY82008.1.
- beta-alanine zwitterion + ATP(4-) + (R)-pantoate → ADP(3-) + H+ + phosphate + (R)-pantothenate in the cytosol. (R)-pantoate:beta-alanine ligase (ADP-forming) (6.3.2.44)_1_1_1_1_1_0_0_0_0_0_0_0_0_0_0_0_0_0_0_0_0_0_0_0_0, no gene assigned.
- ATP(4-) + (R)-pantothenate → (R)-4'-phosphonatopantothenate(3-) + ADP(3-) + H+ in the cytosol. ATP:pantothenate 4'-phosphotransferase (2.7.1.33), encoded by KEY78639.1.
- (R)-4'-phosphonatopantothenate(3-) + ATP(4-) + L-cysteine zwitterion → N-[(R)-4-phosphonatopantothenoyl]-L-cysteinate(3-) + AMP(2-) + H+ + diphosphate(3-) in the cytosol. (R)-4'-phosphopantothenate:L-cysteine ligase (ATP-utilizing) (6.3.2.51), encoded by KEY78628.1.
- N-[(R)-4-phosphonatopantothenoyl]-L-cysteinate(3-) + H+ → CO2 + D-pantetheine 4'-phosphate(2-) in the cytosol. N-[(R)-4'-Phosphopantothenoyl]-L-cysteine carboxy-lyase (4.1.1.36), encoded by KEY83635.1.
- ATP(4-) + H+ + D-pantetheine 4'-phosphate(2-) → 3'-dephospho-CoA(2-) + diphosphate(3-) in the cytosol. ATP:pantetheine-4'-phosphate adenylyltransferase (2.7.7.3), encoded by KEY82013.1.
- ATP(4-) + 3'-dephospho-CoA(2-) → ADP(3-) + coenzyme A(4-) + H+ in the cytosol. ATP:dephospho-CoA 3'-phosphotransferase (2.7.1.24), encoded by KEY78694.1.
- beta-alanine zwitterion + ATP(4-) + (R)-pantoate → AMP(2-) + H+ + (R)-pantothenate + diphosphate(3-) in the cytosol. (R)-Pantoate:beta-alanine ligase (AMP-forming) (6.3.2.1)_0_0_0_0_0, no gene assigned.
- 4'-apo-beta-carotenal + H2O + NAD(1-) → H+ + NADH(2-) + neurosporaxanthin in the cytosol. 4'-apo-beta.psi-carotenal:NAD+ oxidoreductase (1.2.1.82), encoded by KEY81037.1.
- 4-ammoniobutanal + H2O + NAD(1-) → 4-aminobutanoate + 3 H+ + NADH(2-) in the cytosol. 4-Aminobutyraldehyde:NAD+ oxidoreductase(1.2.1.3|1.2.1.19|1.2.1.-), encoded by KEY82008.1.
- 5 H+ + 3 NADPH(4-) + nitrite → 2 H2O + 3 NADP(3-) + ammonium in the cytosol. ammonia:NADP+ oxidoreductase (1.7.1.4), encoded by KEY81358.1.
- H+ + NADPH(4-) + D-xylulose → D-arabinitol + NADP(3-) in the cytosol. D-arabinitol:NADP+ oxidoreductase (1.1.1.287), encoded by KEY77862.1.
- ATP(4-) + D-xylulose → ADP(3-) + H+ + D-xylulose 5-phosphate in the cytosol. ATP:D-xylulose 5-phosphotransferase (2.7.1.17), encoded by KEY83318.1.
- D-ribulose 5-phosphate ⇌ D-xylulose 5-phosphate in the cytosol. D-Ribulose-5-phosphate 3-epimerase (5.1.3.1), encoded by KEY81864.1.
- H+ + NADPH(4-) + D-ribulose → D-arabinitol + NADP(3-) in the cytosol. D-arabinitol:NADP+ oxidoreductase (1.1.1.287), encoded by KEY77862.1.
- H2O + L-rhamnono-1,4-lactone → H+ + L-rhamnonate in the cytosol. L-rhamno-1.4-lactone lactonohydrolase (3.1.1.65), encoded by KEY77449.1.
- H+ + NADPH(4-) + L-sorbopyranose → NADP(3-) + D-sorbitol in the cytosol. D-glucitol:NADP+ oxidoreductase (1.1.1.289), encoded by KEY83488.1.
- 2-oxobutanoate + H+ + pyruvate → (S)-2-acetyl-2-hydroxybutanoate + CO2 in the cytosol. pyruvate:2-oxobutanoate acetaldehydetransferase (decarboxylating) (2.2.1.6), encoded by KEY78074.1.
- (S)-2-acetyl-2-hydroxybutanoate + H+ + NADPH(4-) → (2R,3R)-2,3-dihydroxy-3-methylpentanoate + NADP(3-) in the cytosol. (1.1.1.86), encoded by KEY81936.1.
- (2R,3R)-2,3-dihydroxy-3-methylpentanoate → (S)-3-methyl-2-oxopentanoate + H2O in the cytosol. (R)-2.3-Dihydroxy-3-methylpentanoate hydro-lyase (4.2.1.9), encoded by KEY80961.1.
- cytidine + dATP(4-) → CMP(2-) + dADP(3-) + H+ in the cytosol. dATP:cytidine 5'-phosphotransferase (2.7.1.48), encoded by KEY81200.1.
- cytidine + ITP(4-) → CMP(2-) + H+ + IDP(3-) in the cytosol. ITP:cytidine 5'-phosphotransferase (2.7.1.48), encoded by KEY81200.1.
- cytidine + dCTP(4-) → CMP(2-) + dCDP(3-) + H+ in the cytosol. dCTP:cytidine 5'-phosphotransferase (2.7.1.48), encoded by KEY81200.1.
- cytidine + UTP(4-) → CMP(2-) + H+ + UDP(3-) in the cytosol. UTP:cytidine 5'-phosphotransferase (2.7.1.48), encoded by KEY81200.1.
- cytidine + dUTP(4-) → CMP(2-) + dUDP(3-) + H+ in the cytosol. dUTP:cytidine 5'-phosphotransferase (2.7.1.48), encoded by KEY81200.1.
- cytidine + dGTP(4-) → CMP(2-) + dGDP(3-) + H+ in the cytosol. dGTP:cytidine 5'-phosphotransferase (2.7.1.48), encoded by KEY81200.1.
- cytidine + dTTP(4-) → CMP(2-) + dTDP(3-) + H+ in the cytosol. dTTP:cytidine 5'-phosphotransferase (2.7.1.48), encoded by KEY81200.1.
- dTDP(3-) + H2O → dTMP(2-) + H+ + phosphate in the cytosol. dTDP phosphohydrolase (3.6.1.5), encoded by KEY78123.1.
- cytidine + H2O + H+ → ammonium + uridine in the cytosol. Cytidine aminohydrolase (3.5.4.5), encoded by KEY83722.1.
- dCTP(4-) + uridine → dCDP(3-) + H+ + UMP(2-) in the cytosol. dCTP:uridine 5'-phosphotransferase (2.7.1.48), encoded by KEY81200.1.
- uridine + UTP(4-) → H+ + UDP(3-) + UMP(2-) in the cytosol. UTP:uridine 5'-phosphotransferase (2.7.1.48), encoded by KEY81200.1.
- dTTP(4-) + uridine → dTDP(3-) + H+ + UMP(2-) in the cytosol. dTTP:uridine 5'-phosphotransferase (2.7.1.48), encoded by KEY81200.1.
- ITP(4-) + uridine → H+ + IDP(3-) + UMP(2-) in the cytosol. ITP:uridine 5'-phosphotransferase (2.7.1.48), encoded by KEY81200.1.
- dATP(4-) + uridine → dADP(3-) + H+ + UMP(2-) in the cytosol. dATP:uridine 5'-phosphotransferase (2.7.1.48), encoded by KEY81200.1.
- ATP(4-) + uridine → ADP(3-) + H+ + UMP(2-) in the cytosol. ATP:uridine 5'-phosphotransferase (2.7.1.48), encoded by KEY81200.1.
- 1,2-diacyl-sn-glycerol + CTP(4-) → CDP(3-) + H+ + phosphatidate in the cytosol. CTP:1.2-diacyl-sn-glycerol 3-phosphotransferase (2.7.1.174), encoded by KEY77734.1.
- CTP(4-) + H+ + phosphatidate → CDP-diacylglycerol(2-) + diphosphate(3-) in the cytosol. CTP:phosphatidate cytidyltransferase (2.7.7.41), encoded by KEY81690.1.
- CDP-diacylglycerol(2-) + myo-Inositol → CMP(2-) + H+ + 1-phosphatidyl-1D-myo-inositol(1-) in the cytosol. CDP-diacylglycerol:myo-inositol 3-phosphatidyltransferase (2.7.8.11), encoded by KEY79211.1.
- ATP(4-) + 1-phosphatidyl-1D-myo-inositol(1-) → ADP(3-) + H+ + 1-phosphatidyl-1D-myo-inositol 3-phosphate(3-) in the cytosol. ATP:1-phosphatidyl-1D-myo-inositol 3-phosphotransferase (2.7.1.137|2.7.1.154) (EC 2.7.11.1), encoded by KEY80640.1.
- ATP(4-) + 1-phosphatidyl-1D-myo-inositol 3-phosphate(3-) → ADP(3-) + H+ + 1-phosphatidyl-1D-myo-inositol 3,5-bisphosphate(5-) in the cytosol. ATP:1-phosphatidyl-1D-myo-inositol-3-phosphate 5-phosphotransferase (2.7.1.150), encoded by KEY80927.1.
- H2O + 1-phosphatidyl-1D-myo-inositol 3,5-bisphosphate(5-) → phosphate + 1-phosphatidyl-1D-myo-inositol 3-phosphate(3-) in the cytosol. phosphatidylinositol 3.5-bisphosphate 5-phosphatase (3.1.3.-), no gene assigned.
- H2O + 1-phosphatidyl-1D-myo-inositol 3-phosphate(3-) → phosphate + 1-phosphatidyl-1D-myo-inositol(1-) in the cytosol. 1-Phosphatidyl-1D-myo-inositol 3-phosphate 3-phosphohydrolase (3.1.3.64|3.1.3.67), encoded by KEY75422.1.
- ATP(4-) + 1-phosphatidyl-1D-myo-inositol(1-) → ADP(3-) + H+ + 1-phosphatidyl-1D-myo-inositol 4-phosphate(3-) in the cytosol. ATP:1-Phosphatidyl-1D-myo-inositol 4-phosphotransferase (2.7.1.67), encoded by KEY82599.1.
- ATP(4-) + 1-phosphatidyl-1D-myo-inositol 4-phosphate(3-) → ADP(3-) + H+ + 1-phosphatidyl-1D-myo-inositol 4,5-bisphosphate(5-) in the cytosol. ATP:1-phosphatidyl-1D-myo-inositol-4-phosphate 5-phosphotransferase (2.7.1.68), encoded by KEY76352.1.
- H2O + 1-phosphatidyl-1D-myo-inositol 4,5-bisphosphate(5-) → phosphate + 1-phosphatidyl-1D-myo-inositol 4-phosphate(3-) in the cytosol. Phosphatidyl-myo-inositol-4.5-bisphosphate 4-phosphohydrolase (3.1.3.36), encoded by KEY83593.1.
- H2O + 1-phosphatidyl-1D-myo-inositol 4-phosphate(3-) → phosphate + 1-phosphatidyl-1D-myo-inositol(1-) in the cytosol. phosphatidyl-myo-inositol-4-phosphate 4-phosphohydrolase (3.1.3.-), no gene assigned.
- H2O + 1-phosphatidyl-1D-myo-inositol(1-) → 1,2-diacyl-sn-glycerol + H+ + 1D-myo-inositol 1-phosphate in the cytosol. 1-Phosphatidyl-D-myo-inositol inositolphosphohydrolase (3.1.4.3|3.1.4.11|4.6.1.13), encoded by KEY76724.1.
- 1,2-diacyl-sn-glycerol + acyl-CoA + 2 H+ → coenzyme A(4-) + triglyceride in the cytosol. acyl-CoA:1.2-diacyl-sn-glycerol O-acyltransferase (2.3.1.20), encoded by KEY77057.1.
- H2O + triglyceride → 1,2-diacyl-sn-glycerol + fatty acid in the cytosol. triacylglycerol acylhydrolase (3.1.1.3), encoded by KEY83645.1.
- 1,2-diacyl-sn-glycerol + CDP-choline(1-) → CMP(2-) + 1,2-diacyl-sn-glycero-3-phosphocholine in the cytosol. (2.7.8.2), encoded by KEY76391.1.
- 2 H2O + 1,2-diacyl-sn-glycero-3-phosphocholine → 2 fatty acid + sn-glycero-3-phosphocholine + H+ in the cytosol. phosphatidylcholine acylhydrolase (3.1.1.4|3.1.1.5) (EC 3.1.1.32), encoded by KEY75421.1.
- sn-glycero-3-phosphocholine + H2O → choline + sn-glycerol 3-phosphate(2-) + H+ in the cytosol. sn-Glycero-3-phosphocholine glycerophosphohydrolase (3.1.4.2|3.1.4.46), encoded by KEY78447.1.
- H2O + 1,2-diacyl-sn-glycero-3-phosphocholine → 1-O-acyl-sn-glycero-3-phosphocholine(1+) + fatty acid in the cytosol. phosphatidylcholine 2-acylhydrolase (3.1.1.4), encoded by KEY75421.1.
- 1-O-acyl-sn-glycero-3-phosphocholine(1+) + acyl-CoA → coenzyme A(4-) + H+ + 1,2-diacyl-sn-glycero-3-phosphocholine in the cytosol. Acyl-CoA:1-acyl-sn-glycero-3-phosphocholine O-acyltransferase (2.3.1.23), encoded by KEY81407.1.
- H2O + 1,2-diacyl-sn-glycero-3-phosphocholine → choline + 2 H+ + phosphatidate in the cytosol. phosphatidylcholine phosphatidohydrolase (3.1.4.4), encoded by KEY78740.1.
- H2O + phosphatidate → 1,2-diacyl-sn-glycerol + phosphate in the cytosol. (3.1.3.4), encoded by KEY79312.1.
- 1,2-diacyl-sn-glycerol + H2O → 2-monoglyceride + fatty acid in the cytosol. triacylglycerol lipase (3.1.1.3), encoded by KEY83645.1.
- 2-monoglyceride + acyl-CoA + 2 H+ → 1,2-diacyl-sn-glycerol + coenzyme A(4-) in the cytosol. acyl-CoA:2-acylglycerol O-acyltransferase (2.3.1.22), encoded by KEY83701.1 or KEY83698.1.
- 2 H+ + phosphatidate → 0.6582 phosphatidate 1 g (monounsaturated) in the cytosol. Phosphatidate 1 g (monounsaturated) transport, no gene assigned.
- 1,2-diacyl-sn-glycero-3-phosphocholine → 0.7454 Phosphocholine 1 g (monounsaturated) in the cytosol. Phosphocholine 1 g (monounsaturated) transport, no gene assigned.
- 1-O-acyl-sn-glycero-3-phosphocholine(1+) + H2O → fatty acid + sn-glycero-3-phosphocholine + H+ in the cytosol. 1-Acyl-sn-glycero-3-phosphocholine acylhydrolase (3.1.1.5), encoded by KEY79128.1.
- H2O + 1D-myo-inositol 1-phosphate → myo-Inositol + phosphate in the cytosol. 1D-myo-inositol 1-phosphate phosphohydrolase (3.1.3.25), encoded by KEY82788.1.
- myo-Inositol + dioxygen → D-glucopyranuronate + H2O + H+ in the cytosol. myo-Inositol:oxygen oxidoreductase (1.13.99.1), encoded by KEY81467.1.
- D-galactopyranose + myo-Inositol ⇌ alpha-D-galactosyl-(1->3)-1D-myo-inositol + H2O in the cytosol. 1-D-Galactosyl-myo-inositol galactohydrolase (3.2.1.22), encoded by KEY81558.1 or KEY81552.1.
- H+ + 1-phosphatidyl-1D-myo-inositol(1-) → 0.8214 1-phosphatidyl-1D-myo-inositol 1 gram (monounsaturated) in the cytosol. 1-phosphatidyl-1D-myo-inositol 1 gram (monounsaturated), no gene assigned.
- CDP-diacylglycerol(2-) + L-serine zwitterion → CMP(2-) + H+ + 3-sn-phosphatidyl-L-serine(1-) in the cytosol. CDP-diacylglycerol:L-serine 3-phosphatidyltransferase (2.7.8.8), encoded by KEY82860.1.
- H+ + 3-sn-phosphatidyl-L-serine(1-) → 0.7463 phosphoserine 1 g (monounsaturated) in the cytosol. 3-sn-phosphatidyl-L-serine(1-) transport, no gene assigned.
- choline phosphate(1-) + CTP(4-) + H+ → CDP-choline(1-) + diphosphate(3-) in the cytosol. CTP:choline-phosphate cytidylyltransferase (2.7.7.15), encoded by KEY83355.1.
- CTP(4-) + H2O → CDP(3-) + H+ + phosphate in the cytosol. CDP phosphohydrolase (3.6.1.5), encoded by KEY78123.1.
- H2O + phosphatidylethanolamine zwitterion → 1-acyl-sn-glycero-3-phosphoethanolamine + fatty acid in the cytosol. phosphatidylethanolamine 2-acylhydrolase (3.1.1.4), encoded by KEY75421.1.
- H2O + phosphatidylethanolamine zwitterion → 1,2-diacyl-sn-glycerol + O-phosphonatoethanaminium(1-) + H+ in the cytosol. Phosphatidylethanolamine ethanolaminephosphohydrolase (3.1.4.3), encoded by KEY80907.1.
- phosphatidylethanolamine zwitterion → 0.7033 phosphatidylethanolamine 1 g (monounsaturated) in the cytosol. phosphatidylethanolamine zwitterion transport, no gene assigned.
- 2-dehydropantoate + H+ + NADPH(4-) → NADP(3-) + (R)-pantoate in the cytosol. (R)-Pantoate:NADP+ 2-oxidoreductase (1.1.1.169), encoded by KEY76407.1 or KEY84081.1.
- L-aspartic acid 4-semialdehyde betaine + H+ + NADPH(4-) → L-homoserine zwitterion + NADP(3-) in the cytosol. L-homoserine:NADP+ oxidoreductase (1.1.1.3), encoded by KEY79518.1.
- 4-phosphonato-L-aspartic acid(2-) + H+ + NADPH(4-) → L-aspartic acid 4-semialdehyde betaine + NADP(3-) + phosphate in the cytosol. L-Aspartate-4-semialdehyde:NADP+ oxidoreductase (phosphorylating) (1.2.1.11), encoded by KEY76420.1.
- H+ + (6R)-5,10-methylenetetrahydrofolate(2-) + NADPH(4-) → 5-methyltetrahydrofolate(2-) + NADP(3-) in the cytosol. 5-methyltetrahydrofolate:NADP+ oxidoreductase (1.5.1.20), encoded by KEY75719.1.
- oxidized glutathione + H+ + NADPH(4-) → 2 reduced glutathione + NADP(3-) in the cytosol. glutathione:NADP+ oxidoreductase (1.8.1.7), encoded by KEY78502.1.
- H2O + NADPH(4-) → NADH(2-) + phosphate in the cytosol. (3.1.3.-), no gene assigned.
- (S)-2-acetolactate + NADPH(4-) → (R)-2,3-dihydroxy-3-methylbutanoate + NADP(3-) in the cytosol. (R)-2.3-dihydroxy-3-methylbutanoate:NADP+ oxidoreductase (isomerizing) (1.1.1.86|1.1.1.383), encoded by KEY81936.1.
- (R)-2,3-dihydroxy-3-methylbutanoate → 3-methyl-2-oxobutanoate + H2O in the cytosol. (R)-2.3-Dihydroxy-3-methylbutanoate hydro-lyase (4.2.1.9), encoded by KEY80961.1.
- 2 H+ + lanosterol + 3 NADPH(4-) + 3 dioxygen → 4,4-dimethyl-5alpha-cholesta-8,14,24-trien-3beta-ol + formate + 4 H2O + 3 NADP(3-) in the cytosol. (1.14.13.70), encoded by KEY83590.1 or KEY78747.1.
- 4,4-dimethyl-5alpha-cholesta-8,14,24-trien-3beta-ol + H+ + NADPH(4-) → 14-demethyllanosterol + NADP(3-) in the cytosol. 4.4-dimethyl-5a-cholesta-8.24-dien-3b-ol:NADP+ D14-oxidoreductase (1.3.1.70), encoded by KEY82966.1.
- H+ + NADPH(4-) + dioxygen + squalene → (S)-2,3-epoxysqualene + H2O + NADP(3-) in the cytosol. squalene.NADPH-hemoprotein:oxygen oxidoreductase (2.3-epoxidizing) (1.14.14.17), encoded by KEY76407.1 or KEY84081.1.
- (S)-2,3-epoxysqualene → lanosterol in the cytosol. (S)-2.3-Epoxysqualene mutase (cyclizing. lanosterol-forming) (5.4.99.7), encoded by KEY75763.1.
- ferricytochrome c + 2 NADPH(4-) → ferrocytochrome c + H+ + 2 NADP(3-) in the cytosol. NADPH:ferricytochrome oxidoreductase (1.6.2.4), encoded by KEY78787.1.
- 2 2-trans,6-trans-farnesyl diphosphate(3-) + H+ + NADPH(4-) → NADP(3-) + 2 diphosphate(3-) + squalene in the cytosol. squalene synthase (2.5.1.21), encoded by KEY83064.1.
- H+ + NADPH(4-) + D-xylose → NADP(3-) + xylitol in the cytosol. xylitol:NADP+ oxidoreductase (1.1.1.307) (EC 1.1.1.21), encoded by KEY77854.1.
- H+ + NADPH(4-) + dioxygen + phenylacetate → (2-hydroxyphenyl)acetate + H2O + NADP(3-) in the cytosol. phenylacetate,[reduced NADPH---hemoprotein reductase]:oxygen oxidoreductase (2-hydroxylating)(1.14.14.54), encoded by KEY77967.1.
- H+ + NADPH(4-) + dioxygen + Phenol → Catechol + H2O + NADP(3-) in the cytosol. phenol.NADPH:oxogen oxidoreductase (2-hydroxylating) (1.14.13.7), encoded by KEY79117.1 or KEY76765.1 or KEY82285.1.
- H+ + NADPH(4-) + nitrate → H2O + NADP(3-) + nitrite in the cytosol. nitrite:NADP+ oxidoreductase (1.7.1.2|1.7.1.3), encoded by KEY82048.1.
- ATP(4-) + L-proline zwitterion + TRNA(Pro) → AMP(2-) + diphosphate(3-) + Pro-tRNA(Pro) in the cytosol. L-proline:tRNA(Pro) ligase (AMP-forming) (6.1.1.15), encoded by KEY83868.1.
- iron(2+) + sirohydrochlorin(8-) → 2 H+ + siroheme(8-) in the cytosol. S-Adenosyl-L-methionine:uroporphyrin-III C-methyltransferase (4.99.1.4), encoded by KEY75543.1.
- L-alanine zwitterion + ATP(4-) + TRNA(Ala) → Ala-tRNA(Ala) + AMP(2-) + diphosphate(3-) in the cytosol. L-Alanine:tRNA(Ala) ligase (AMP-forming) (6.1.1.7), encoded by KEY82496.1.
- ATP(4-) + L-glutamine zwitterion + TRNA(Gln) → AMP(2-) + Gln-tRNA(Gln) + diphosphate(3-) in the cytosol. L-Glutamine:tRNA(Gln) ligase (AMP-forming) (6.1.1.18), encoded by KEY79103.1.
- ATP(4-) + L-glutamine zwitterion + H2O + UTP(4-) → ADP(3-) + CTP(4-) + L-glutamate + 2 H+ + phosphate in the cytosol. UTP:L-glutamine amido-ligase (ADP-forming) (6.3.4.2), encoded by KEY75510.1.
- ATP(4-) + L-glutamine zwitterion + H2O + 5'-xanthylate(2-) → AMP(2-) + L-glutamate + GMP(2-) + 2 H+ + diphosphate(3-) in the cytosol. Xanthosine-5'-phosphate:L-glutamine amido-ligase (AMP-forming) (6.3.5.2), encoded by KEY81300.1.
- L-aspartate + ATP(4-) + L-glutamine zwitterion + H2O → AMP(2-) + L-asparagine zwitterion + L-glutamate + H+ + diphosphate(3-) in the cytosol. L-aspartate:L-glutamine amido-ligase (AMP-forming) (6.3.5.4), encoded by KEY77718.1.